Methylococcus_capsulatus_str._Bath_SEED_model (yw595/SEED): genome-scale metabolic model of Methylococcus capsulatus str. Bath
File Seed243233.4.xml in the GitHub repository yw595/SEED.

The model has 1025 reactions, 1029 metabolites and 692 genes. Metabolites by compartment: cytosol 926, extracellular 103.

Subsystems (reactions, genes):
- Reactions with no subsystem: 504, 242
- Exchange and demand reactions: 52, 0
- Fatty Acid Biosynthesis FASII: 32, 13
- Coenzyme B12 biosynthesis: 24, 14
- pyrimidine conversions: 23, 13
- Folate Biosynthesis: 19, 14
- Purine conversions: 17, 11
- Methionine Biosynthesis: 15, 15
- TCA Cycle: 13, 16
- Heme and Siroheme Biosynthesis: 13, 10
- KDO2-Lipid A biosynthesis: 12, 12
- Branched-Chain Amino Acid Biosynthesis: 12, 9
- De Novo Purine Biosynthesis: 11, 12
- NAD and NADP cofactor biosynthesis global: 10, 10
- Coenzyme A Biosynthesis: 10, 9
- Histidine Biosynthesis: 9, 11
- Arginine Biosynthesis: 9, 9
- Tryptophan synthesis: 9, 8
- Mevalonate Branch of Isoprenoid Biosynthesis: 9, 7
- Ubiquinone Biosynthesis: 8, 12
- Riboflavin, FMN and FAD metabolism: 8, 8
- Formaldehyde assimilation: Ribulose monophosphate pathway: 8, 9
- Common Pathway For Synthesis of Aromatic Compounds (DAHP synthase to chorismate): 7, 8
- Lysine Biosynthesis DAP Pathway: 7, 7
- Methionine Salvage: 6, 5
- Glutamine, Glutamate, Aspartate and Asparagine Biosynthesis: 6, 11
- Inorganic Sulfur Assimilation: 6, 6
- Polyamine Metabolism: 6, 6
- Cobalamin synthesis: 6, 7
- Thiamin biosynthesis: 6, 5
- Pentose phosphate pathway: 5, 6
- Pyruvate metabolism II: acetyl-CoA, acetogenesis from pyruvate: 5, 7
- Glycolysis and Gluconeogenesis: 5, 5
- Pterin biosynthesis: 5, 3
- Phenylalanine and Tyrosine Branches from Chorismate: 5, 3
- dTDP-rhamnose synthesis: 4, 5
- Sucrose Metabolism: 4, 3
- Threonine and Homoserine Biosynthesis: 4, 4
- Pyridoxin (Vitamin B6) Biosynthesis: 4, 4
- Pyruvate metabolism I: anaplerotic reactions, PEP: 4, 6
- Proline Synthesis: 4, 3
- Biotin biosynthesis: 4, 4
- LOS core oligosaccharide biosynthesis: 4, 3
- Glycerol and Glycerol-3-phosphate Uptake and Utilization: 4, 2
- Sialic Acid Metabolism: 3, 2
- Calvin-Benson cycle: 3, 5
- Glycolate, glyoxylate interconversions: 3, 2
- One-carbon metabolism by tetrahydropterines: 3, 5
- Isoprenoid Biosynthesis: 3, 2
- Serine Biosynthesis: 3, 4
- MLST: 3, 2
- Macromolecule biosynthesis: 3, 109
- Inositol catabolism: 2, 2
- Fermentations: Mixed acid: 2, 3
- Alanine biosynthesis: 2, 2
- Pyruvate Alanine Serine Interconversions: 2, 2
- D-ribose utilization: 2, 3
- Carotenoids: 2, 1
- Mannose Metabolism: 2, 2
- Glycine cleavage system: 2, 4
- Methylcitrate cycle: 2, 2
- Methylglyoxal Metabolism: 2, 2
- Glutathione synthesis: 2, 2
- Fermentations: Lactate: 2, 1
- Glyoxylate bypass: 2, 2
- Teichoic and lipoteichoic acids biosynthesis: 1, 1
- n-Phenylalkanoic acid degradation: 1, 2
- Isoleucine degradation: 1, 1
- Dihydroxyacetone kinases: 1, 2
- Lactose and Galactose Uptake and Utilization: 1, 1
- Methicillin resistance in Staphylococci: 1, 1
- Acetoin, butanediol metabolism: 1, 3
- Lysine degradation: 1, 1
- Colanic acid biosynthesis: 1, 1
- D-Tagatose and Galactitol Utilization: 1, 1
- Threonine anaerobic catabolism gene cluster: 1, 1
- N-linked Glycosylation in Bacteria: 1, 2
- Protein Acetylation and Deacetylation in Bacteria: 1, 2
- Maltose and Maltodextrin Utilization: 1, 1
- Di-Inositol-Phosphate biosynthesis: 1, 2
- Protection from Reactive Oxygen Species: 1, 2
- Leucine Degradation and HMG-CoA Metabolism: 1, 1
- Phenylalanine synthesis: 1, 1
- Methanogenesis: 1, 1
- Glycerolipid and Glycerophospholipid Metabolism in Bacteria: 1, 2
- Hexitol degradation: 1, 1
- Serine-glyoxylate cycle: 1, 2
- Catechol branch of beta-ketoadipate pathway: 1, 1
- Formate dehydrogenase: 1, 4
- Menaquinone and Phylloquinone Biosynthesis: 1, 2
- Pyruvate:ferredoxin oxidoreductase: 1, 1
- Lipid A-Ara4N pathway ( Polymyxin resistance ): 1, 1
- tRNA processing: 1, 8
- Murein hydrolase regulation and cell death: 1, 1
- Respiratory dehydrogenases 1: 1, 2
- Glu-tRNA(Gln) transamidation: 1, 1
- D-galactarate, D-glucarate and D-glycerate catabolism: 1, 1
- Entner-Doudoroff Pathway: 1, 2
- Terminal cytochrome C oxidases: 1, 3
- Chorismate Synthesis: 1, 1
- tRNA modification Archaea Henri: 1, 2
- Deoxyribose and Deoxynucleoside Catabolism: 1, 1

Biomass reaction Biomass: 34.7965 H2O + 40.1701 ATP + 0.00389105 NAD + 0.00389105 NADP + 0.00389105 CoA + 0.00389105 FAD + 0.00389105 Pyridoxal phosphate + 0.00389105 S-Adenosyl-L-methionine + 0.256013 L-Glutamate + 0.00389105 Heme + 0.00389105 Mn2+ + 0.595803 Glycine + 0.00389105 Zn2+ + 0.500058 L-Alanine + 0.209101 GTP + 0.333546 L-Lysine + 0.234679 L-Aspartate + 0.00389105 GSH + 0.00389105 Sulfate + 0.288275 L-Arginine + 0.129877 CTP + 0.256013 L-Glutamine + 0.209702 L-Serine + 0.00389105 TPP + 0.00389105 Cu2+ + 0.149341 L-Methionine + 0.140267 UTP + 0.00389105 Ca2+ + 0.0551573 L-Tryptophan + 0.180562 L-Phenylalanine + 0.134251 L-Tyrosine + 0.0889802 L-Cysteine + 0.00389105 Tetrahydrofolate + 0.00389105 Cl- + 0.438657 L-Leucine + 0.00855447 dATP + 0.00389105 Putrescine + 0.0926226 L-Histidine + 0.215426 L-Proline + 0.234679 L-Asparagine + 0.00389105 Co2+ + 0.411598 L-Valine + 0.246647 L-Threonine + 0.00389105 Calomide + 0.00389105 10-Formyltetrahydrofolate + 0.00389105 K+ + 0.00389105 Riboflavin + 0.0149369 dGTP + 0.00389105 Mg_Mg + 0.00389105 Spermidine + 0.282551 L-Isoleucine + 0.00389105 5-Methyltetrahydrofolate + 0.0149369 dCTP + 0.00855447 TTP + 0.00389105 Siroheme + 0.0290879 Bactoprenyl diphosphate + 0.00389105 Fe2+ + 0.00389105 fe3 + 0.00389105 ACP + 0.0290879 core oligosaccharide lipid A + 0.020852 phosphatidylethanolamine dioctadecanoyl + 0.020852 Phosphatidylglycerol dioctadecanoyl + 0.00389105 Ubiquinone-8 + 0.0290879 Peptidoglycan polymer (n subunits) + 0.020852 Diisoheptadecanoylphosphatidylethanolamine + 0.020852 Dianteisoheptadecanoylphosphatidylethanolamine + 0.020852 Diisoheptadecanoylphosphatidylglycerol + 0.020852 Dianteisoheptadecanoylphosphatidylglycerol + Protein biosynthesis + DNA replication + RNA transcription => 40 ADP + 39.9961 Phosphate + 0.6024 PPi + 40 H+ + 0.00389105 Dimethylbenzimidazole + 0.00389105 Cobinamide + Biomass + 0.00389105 apo-ACP + 0.0290879 Peptidoglycan polymer (n-1 subunits)